1739394.0 (lanl/friendlyNets): Transport
Organism: Porphyromonas sp. HMSC065F10
69 reactions and 36 genes.
The model file names no subsystems; reactions are grouped by the subsystem or pathway that their identifiers have in BiGG, VMH, KEGG or MetaCyc, so a group may be only a fragment of its pathway.

1. ADNt2r (rxn05318_c0)
   H+ [extracellular space] + Adenosine [extracellular space] <=> Adenosine [cytosol] + H+ [cytosol]
   Genes: WP_070466514.1

2. hydrogenase (ubiquinone-8: 2 protons) (periplasm) (rxn08734_c0), EC 1.18.99.1
   H2 [cytosol] + Ubiquinone-8 [cytosol] + 2 H+ [cytosol] => Ubiquinol-8 [cytosol] + 2 H+ [extracellular space]
   Genes: WP_070466485.1

3. Lead (Pb+2) ABC transporter (rxn10344_c0)
   Pb [cytosol] + H2O [cytosol] + ATP [cytosol] => Pb [extracellular space] + ADP [cytosol] + Phosphate [cytosol] + H+ [cytosol]
   Genes: WP_070464886.1 or WP_083289885.1

4. deoxyuridine transport in via proton symport (periplasm) (rxn08376_c0)
   Deoxyuridine [extracellular space] + H+ [extracellular space] <=> Deoxyuridine [cytosol] + H+ [cytosol]
   Genes: WP_070466514.1

5. Cadmium-translocating P-type ATPase (rxn05516_c0), EC 3.6.3.3, 3.6.3.46, 3.A.3.-.-
   Cd2+ [cytosol] + H2O [cytosol] + ATP [cytosol] => Cd2+ [extracellular space] + ADP [cytosol] + Phosphate [cytosol] + H+ [cytosol]
   Genes: WP_070464886.1 or WP_083289885.1

6. Cob(1)alamin transport via ABC system (periplasm) (rxn08192_c0), EC 3.6.3.33
   Cbl [extracellular space] + H2O [cytosol] + ATP [cytosol] => Cbl [cytosol] + ADP [cytosol] + Phosphate [cytosol] + H+ [cytosol]
   Genes: WP_246825276.1 or WP_070465303.1 or WP_070465828.1 or WP_070465299.1

7. INSt2r (rxn05316_c0)
   Inosine [extracellular space] + H+ [extracellular space] <=> H+ [cytosol] + Inosine [cytosol]
   Genes: WP_070466514.1

8. Transport of cytidine, extracellular (rxn05198_c0)
   Cytidine [extracellular space] + H+ [extracellular space] <=> H+ [cytosol] + Cytidine [cytosol]
   Genes: WP_070466514.1

9. NAD(P) transhydrogenase (periplasm) (rxn09295_c0), EC 1.6.1.1
   NADH [cytosol] + NADP [cytosol] + 2 H+ [extracellular space] <=> NAD [cytosol] + NADPH [cytosol] + 2 H+ [cytosol]
   Genes: WP_148130623.1 or WP_246825218.1 or WP_246825255.1 or WP_246825217.1 or WP_246825254.1 or WP_168160404.1 or WP_148130682.1 or WP_018107869.1 or WP_070464747.1

10. Transport of thymidine, extracellular (rxn05200_c0)
   Thymidine [extracellular space] + H+ [extracellular space] <=> Thymidine [cytosol] + H+ [cytosol]
   Genes: WP_070466514.1

11. chromate transport out via proton antiport (rxn05526_c0), EC 2.A.51.-.-
   chromate [cytosol] + H+ [extracellular space] <=> chromate [extracellular space] + H+ [cytosol]
   Genes: WP_083289715.1 or WP_070464122.1

12. potassium irreversible transport via proton symporter (rxn05595_c0), EC 2.A.37.-.-
   K+ [extracellular space] + H+ [extracellular space] <=> K+ [cytosol] + H+ [cytosol]
   Genes: WP_083289911.1

13. phosphate-transporting ATPase (rxn05145_c0), EC 3.6.3.27, 3.A.1.7.-, 7.3.2.1
   Phosphate [extracellular space] + H2O [cytosol] + ATP [cytosol] => ADP [cytosol] + 2 Phosphate [cytosol] + H+ [cytosol]
   Genes: WP_070463994.1 or WP_070466594.1 or WP_070466019.1 or WP_070463893.1 or WP_070463898.1 or WP_070463895.1

14. cytochrome oxidase bo3 (ubiquinol-8: 2.5 protons) (rxn10113_c0)
   0.5 O2 [cytosol] + 2.5 H+ [cytosol] + Ubiquinol-8 [cytosol] => H2O [cytosol] + 2.5 H+ [extracellular space] + Ubiquinone-8 [cytosol]
   Genes: (WP_070466483.1 and WP_070466485.1) or WP_083289875.1

15. Transport of deoxyadenosine, extracellular (rxn05317_c0)
   Deoxyadenosine [extracellular space] + H+ [extracellular space] <=> Deoxyadenosine [cytosol] + H+ [cytosol]
   Genes: WP_070466514.1

16. Uridine permease (rxn05199_c0)
   Uridine [extracellular space] + H+ [extracellular space] <=> H+ [cytosol] + Uridine [cytosol]
   Genes: WP_070466514.1

17. Transport of deoxycytidine, extracellular (rxn05205_c0)
   Deoxycytidine [extracellular space] + H+ [extracellular space] <=> H+ [cytosol] + Deoxycytidine [cytosol]
   Genes: WP_070466514.1

18. deoxyguanosine transport in via proton symport (periplasm) (rxn08323_c0)
   Deoxyguanosine [extracellular space] + H+ [extracellular space] <=> H+ [cytosol] + Deoxyguanosine [cytosol]
   Genes: WP_070466514.1

19. deoxyinosine transport in via proton symport (periplasm) (rxn08343_c0)
   Deoxyinosine [extracellular space] + H+ [extracellular space] <=> Deoxyinosine [cytosol] + H+ [cytosol]
   Genes: WP_070466514.1

20. ATP phosphohydrolase (vitamin B12-importing) (rxn05515_c0), EC 3.6.3.33
   Vitamin B12r [extracellular space] + H2O [cytosol] + ATP [cytosol] => Vitamin B12r [cytosol] + ADP [cytosol] + Phosphate [cytosol] + H+ [cytosol]
   Genes: WP_070465828.1

21. iron (II) transport via diffusion (extracellular to periplasm) (rxn08475_c0)
   Fe2+ [cytosol] <=> Fe2+ [extracellular space]
   Genes: WP_070467524.1

22. Proton sodium antiport (rxn05209_c0)
   Na+ [extracellular space] + H+ [cytosol] <=> Na+ [cytosol] + H+ [extracellular space]
   Genes: WP_070466184.1 or WP_083289745.1 or WP_070466184.1

23. Guanosine ion-coupled transport (rxn05204_c0)
   Guanosine [extracellular space] + H+ [extracellular space] <=> H+ [cytosol] + Guanosine [cytosol]
   Genes: WP_070466514.1

24. chloride (Cl-1) transport via diffusion (extracellular to periplasm) (rxn08234_c0)
   Cl- [cytosol] <=> Cl- [extracellular space]
   Genes: WP_070464384.1 or WP_070464384.1

25. Mercury (Hg+2) ABC transporter (periplasm) (rxn08715_c0)
   Hg2+ [cytosol] + H2O [cytosol] + ATP [cytosol] => Hg2+ [extracellular space] + ADP [cytosol] + Phosphate [cytosol] + H+ [cytosol]
   Genes: WP_070464886.1 or WP_083289885.1

26. phosphate transport in/out via three Na+ symporter (rxn05313_c0), EC 2.A.58.-.-
   Phosphate [extracellular space] + 3 Na+ [extracellular space] <=> Phosphate [cytosol] + 3 Na+ [cytosol]
   Genes: WP_070465026.1

27. cytochrome oxidase bd (menaquinol-8: 2 protons) (periplasm) (rxn08287_c0)
   0.5 O2 [cytosol] + 2 H+ [cytosol] + Menaquinol 8 [cytosol] => Menaquinone 8 [cytosol] + H2O [cytosol] + 2 H+ [extracellular space]
   Genes: WP_083289875.1 or WP_070466483.1 or WP_070466485.1

28. potassium transport out via proton antiport (rxn05596_c0), EC 2.A.37.-.-
   H+ [extracellular space] + K+ [cytosol] <=> H+ [cytosol] + K+ [extracellular space]
   Genes: WP_070467549.1

29. Vitamin ABC transport (rxn05187_c0)
   Vitamin B12 [extracellular space] + H2O [cytosol] + ATP [cytosol] => Vitamin B12 [cytosol] + ADP [cytosol] + Phosphate [cytosol] + H+ [cytosol]
   Genes: WP_070465828.1 or WP_246825276.1 or WP_070465303.1 or WP_070465299.1

30. adenine transport in via proton symport (rxn05491_c0)
   Adenine [extracellular space] + H+ [extracellular space] <=> H+ [cytosol] + Adenine [cytosol]
   Genes: WP_070466514.1

31. Adenosylcobalamin transport via ABC system (periplasm) (rxn08070_c0), EC 3.6.3.33
   Calomide [extracellular space] + H2O [cytosol] + ATP [cytosol] => ADP [cytosol] + Phosphate [cytosol] + H+ [cytosol] + Calomide [cytosol]
   Genes: WP_246825276.1 or WP_070465303.1 or WP_070465828.1 or WP_070465299.1

32. H2Ot5 (rxn05319_c0)
   H2O [cytosol] => H2O [extracellular space]

33. Mg2+-importing ATPase (rxn08924_c0), EC 3.6.3.2, 7.2.2.m
   Mg [extracellular space] + H2O [cytosol] + ATP [cytosol] => Mg [cytosol] + ADP [cytosol] + Phosphate [cytosol] + H+ [cytosol]

34. ATP phosphohydrolase (ferric-ion-transporting) (rxn05195_c0), EC 3.6.3.30, 7.2.2.e
   fe3 [extracellular space] + H2O [cytosol] + ATP [cytosol] => fe3 [cytosol] + ADP [cytosol] + Phosphate [cytosol] + H+ [cytosol]

35. O2 transport via diffusion (rxn05468_c0)
   O2 [extracellular space] <=> O2 [cytosol]

36. Methanol diffusion (rxn10570_c0)
   Methanol [extracellular space] <=> Methanol [cytosol]

37. CO2 transporter via diffusion (rxn05467_c0)
   CO2 [extracellular space] <=> CO2 [cytosol]

38. calcium transport in/out via proton antiporter (rxn05514_c0), EC 2.A.19.-.-
   Ca2+ [extracellular space] + H+ [cytosol] => Ca2+ [cytosol] + H+ [extracellular space]

39. Branched chain amino acid:H+ symporter (Isoleucine) (rxn05244_c0)
   H+ [extracellular space] + L-Isoleucine [extracellular space] => H+ [cytosol] + L-Isoleucine [cytosol]

40. spermidine transport via ABC system (rxn05175_c0), EC 3.6.3.31
   H2O [cytosol] + ATP [cytosol] + Spermidine [extracellular space] => ADP [cytosol] + Phosphate [cytosol] + H+ [cytosol] + Spermidine [cytosol]

41. ARGt2 (rxn05303_c0)
   L-Arginine [extracellular space] + H+ [extracellular space] => L-Arginine [cytosol] + H+ [cytosol]

42. Pantothenate sodium symporter (periplasm) (rxn09165_c0)
   PAN [extracellular space] + Na+ [extracellular space] => PAN [cytosol] + Na+ [cytosol]

43. Heme transport via ABC system (rxn05148_c0)
   H2O [cytosol] + ATP [cytosol] + Heme [extracellular space] => ADP [cytosol] + Phosphate [cytosol] + Heme [cytosol] + H+ [cytosol]

44. Thiamine transporter (rxn09657_c0)
   H+ [extracellular space] + Thiamin [extracellular space] => H+ [cytosol] + Thiamin [cytosol]

45. L-lysine transport in via proton symport (periplasm) (rxn08854_c0)
   L-Lysine [extracellular space] + H+ [extracellular space] => L-Lysine [cytosol] + H+ [cytosol]

46. ZN2t4 (rxn05315_c0)
   Zn2+ [extracellular space] + H+ [cytosol] + K+ [cytosol] => Zn2+ [cytosol] + H+ [extracellular space] + K+ [extracellular space]

47. L-tryptophan transport in via proton symport (rxn05663_c0), EC 2.A.3.1.-
   L-Tryptophan [extracellular space] + H+ [extracellular space] => L-Tryptophan [cytosol] + H+ [cytosol]

48. Tetradecanoate transport via proton symport (rxn10163_c0)
   H+ [extracellular space] + Myristic acid [extracellular space] => H+ [cytosol] + Myristic acid [cytosol]

49. manganese transport in via proton symport (rxn05618_c0), EC 2.A.55.-.-
   Mn2+ [extracellular space] + H+ [extracellular space] => Mn2+ [cytosol] + H+ [cytosol]

50. cobalt (Co+2) transport via diffusion (extracellular to periplasm) (rxn08241_c0)
   Co2+ [extracellular space] => Co2+ [cytosol]

51. oligopeptide-transporting ATPase (rxn05544_c0), EC 3.6.3.23, 3.A.1.5.-
   H2O [cytosol] + ATP [cytosol] + Ala-Leu [extracellular space] => ADP [cytosol] + Phosphate [cytosol] + H+ [cytosol] + Ala-Leu [cytosol]

52. Dipeptide transport via ABC system (gly-pro-L) (rxn05538_c0), EC 3.A.1.5.-
   H2O [cytosol] + ATP [cytosol] + gly-pro-L [extracellular space] => ADP [cytosol] + Phosphate [cytosol] + H+ [cytosol] + gly-pro-L [cytosol]

53. maltohexaose transport via ABC system (periplasm) (rxn08869_c0)
   H2O [cytosol] + ATP [cytosol] + Maltohexaose [extracellular space] => ADP [cytosol] + Phosphate [cytosol] + H+ [cytosol] + Maltohexaose [cytosol]

54. TYRt6 (rxn05301_c0), EC 2.A.3.1.-
   H+ [extracellular space] + L-Tyrosine [extracellular space] => H+ [cytosol] + L-Tyrosine [cytosol]

55. Biotin ABC transporter (rxn05223_c0)
   H2O [cytosol] + ATP [cytosol] + BIOT [extracellular space] => ADP [cytosol] + Phosphate [cytosol] + H+ [cytosol] + BIOT [cytosol]

56. L-valine transport in via proton symport (rxn05669_c0)
   H+ [extracellular space] + L-Valine [extracellular space] => H+ [cytosol] + L-Valine [cytosol]

57. folate transport via proton simport (rxn05255_c0)
   H+ [extracellular space] + Folate [extracellular space] => H+ [cytosol] + Folate [cytosol]

58. oligopeptide-transporting ATPase (rxn05543_c0), EC 3.6.3.23, 3.A.1.5.-
   H2O [cytosol] + ATP [cytosol] + Ala-His [extracellular space] => ADP [cytosol] + Phosphate [cytosol] + H+ [cytosol] + Ala-His [cytosol]

59. 1,2 diacylglycerol transport via flipping (periplasm to cytoplasm, n-C18:0) (rxn07917_c0)
   1,2-Diacyl-sn-glycerol dioctadecanoyl [extracellular space] => 1,2-Diacyl-sn-glycerol dioctadecanoyl [cytosol]

60. ATP phosphohydrolase (disaccharide-importing) (rxn18575_c0), EC 3.6.3.18
   H2O [cytosol] + ATP [cytosol] + Sucrose [extracellular space] => ADP [cytosol] + Phosphate [cytosol] + H+ [cytosol] + Sucrose [cytosol]

61. Reduced glutathione via ABC system (periplasm) (rxn08676_c0), EC 7.4.2.i
   H2O [cytosol] + ATP [cytosol] + GSH [extracellular space] => ADP [cytosol] + Phosphate [cytosol] + GSH [cytosol] + H+ [cytosol]

62. D-alanyl-D-alanine (DalaDala) transport via ABC system (periplasm) (rxn08098_c0), EC 3.6.3.23
   H2O [cytosol] + ATP [cytosol] + Ala-Ala [extracellular space] => ADP [cytosol] + Phosphate [cytosol] + H+ [cytosol] + Ala-Ala [cytosol]

63. magnesium (Mg+2) transport in/out via proton antiport (periplasm) (rxn08921_c0)
   2 H+ [cytosol] + Mg [extracellular space] => 2 H+ [extracellular space] + Mg [cytosol]

64. TRANS-RXNBWI-115525 (rxn29260_c0)
   H+ [cytosol] + fe3 [extracellular space] => H+ [extracellular space] + fe3 [cytosol]

65. succinate transport via proton symport (2 H) (rxn10154_c0)
   Succinate [extracellular space] + 2 H+ [extracellular space] => Succinate [cytosol] + 2 H+ [cytosol]

66. Copper transport via ABC system (rxn10481_c0)
   Cu2+ [extracellular space] + H2O [cytosol] + ATP [cytosol] => Cu2+ [cytosol] + ADP [cytosol] + Phosphate [cytosol] + H+ [cytosol]
   Genes: WP_070464886.1 or WP_083289885.1

67. Copper-transporting ATPase (rxn05528_c0), EC 3.6.3.-, 3.6.3.4, 3.A.3.-.-
   H2O [cytosol] + ATP [cytosol] + Cu2+ [cytosol] => ADP [cytosol] + Phosphate [cytosol] + Cu2+ [extracellular space] + H+ [cytosol]
   Genes: WP_070464886.1 or WP_083289885.1

68. formate transport in via proton symport (rxn05559_c0)
   Formate [extracellular space] + H+ [extracellular space] <=> Formate [cytosol] + H+ [cytosol]
   Genes: WP_070466178.1

69. TRANS-RXN-213.ce (rxn27362_c0)
   Oxalate [extracellular space] + Formate [cytosol] <=> Formate [extracellular space] + Oxalate [cytosol]
   Genes: WP_070466148.1

Genes: WP_070466514.1, WP_070466485.1, WP_070464886.1, WP_083289885.1, WP_246825276.1, WP_070465303.1, WP_070465828.1, WP_070465299.1, WP_148130623.1, WP_246825218.1, WP_246825255.1, WP_246825217.1, WP_246825254.1, WP_168160404.1, WP_148130682.1, WP_018107869.1, WP_070464747.1, WP_083289715.1, WP_070464122.1, WP_083289911.1, WP_070463994.1, WP_070466594.1, WP_070466019.1, WP_070463893.1, WP_070463898.1, WP_070463895.1, WP_070466483.1, WP_083289875.1, WP_070467524.1, WP_070466178.1, WP_070466184.1, WP_083289745.1, WP_070464384.1, WP_070465026.1, WP_070467549.1, WP_070466148.1